KBase model GCF_000018865.1: Cysteine and methionine metabolism
Organism: Chloroflexus aurantiacus J-10-fl
16 reactions and 17 genes.
The model file names no subsystems; reactions are grouped by the subsystem or pathway that their identifiers have in BiGG, VMH, KEGG or MetaCyc, so a group may be only a fragment of its pathway.

- Acetyl-CoA + L-Serine -> CoA + O-Acetyl-L-serine in the cytosol. acetyl-CoA:L-serine O-acetyltransferase (EC 2.3.1.30), encoded by Caur_1642 and Caur_1841.
- H2S + O-Acetyl-L-serine -> Acetate + L-Cysteine in the cytosol. O3-acetyl-L-serine:hydrogen-sulfide 2-amino-2-carboxyethyltransferase (EC 2.5.1.47, 2.5.1.65), encoded by Caur_1341 and Caur_3489.
- L-Cysteine + O-Acetyl-L-homoserine <-> Acetate + H+ + Cystathionine in the cytosol. O-Acetyl-L-homoserine succinate-lyase (adding cysteine) (EC 2.5.1.48), encoded by Caur_1877 and Caur_3273 and Caur_1458.
- Phosphate + 5-Methylthioadenosine <-> Adenine + methylthioribose-1-phosphate in the cytosol. S-methyl-5'-thioadenosine:phosphate S-methyl-5-thio-alpha-D-ribosyl-transferase (EC 2.4.2.28), encoded by Caur_3616.
- methylthioribose-1-phosphate <-> methylthioribulose-1-phosphate in the cytosol. 5-Methylthio-5-deoxy-D-ribose-1-phosphate ketol-isomerase (EC 5.3.1.23), encoded by Caur_3025.
- H2S + O-Succinyl-L-homoserine -> Succinate + Homocysteine in the cytosol. O4-succinyl-L-homoserine:hydrogen sulfide S-(3-amino-3-carboxypropyl)transferase (EC 2.5.1.-, 2.5.1.48), encoded by Caur_3471.
- S-Adenosyl-L-methionine + Homocysteine -> S-Adenosyl-homocysteine + L-Methionine + H+ in the cytosol. S-Adenosyl-L-methionine:L-homocysteine S-methyltransferase (EC 2.1.1.10), encoded by Caur_3087.
- H2O + S-Adenosyl-homocysteine <-> Homocysteine + Adenosine in the cytosol. S-Adenosyl-L-homocysteine hydrolase (EC 3.3.1.1), encoded by Caur_3021.
- Homocysteine + 5-Methyltetrahydrofolate <-> L-Methionine + Tetrahydrofolate in the cytosol. 5-Methyltetrahydrofolate:L-homocysteine S-methyltransferase (EC 2.1.1.13), encoded by Caur_3914.
- H2O + ATP + L-Methionine -> Phosphate + PPi + S-Adenosyl-L-methionine + H+ in the cytosol. ATP:L-methionine S-adenosyltransferase (EC 2.5.1.6), encoded by Caur_3020.
- H2O + L-Methionine + trdox <-> L-Methionine S-oxide + trdrd in the cytosol. L-methionine:oxidized-thioredoxin S-oxidoreductase (EC 1.8.4.13, 1.8.4.14), encoded by Caur_1661.
- H2S2O3 + O-Acetyl-L-homoserine + trdrd -> Acetate + H+ + Sulfite + Homocysteine + trdox in the cytosol. O-acetyl-L-homoserine acetate-lyase (L-homocysteine forming), encoded by Caur_3471.
- L-Glutamate + 4-methylthio 2-oxobutyrate <-> 2-Oxoglutarate + L-Methionine in the cytosol. 2-keto-4-methylthiobutyrate transamination (EC 2.6.1.5, 2.6.1.57), encoded by Caur_1895.
- H2O + O-Succinyl-L-homoserine -> NH3 + Succinate + H+ + 2-Oxobutyrate in the cytosol. O-Succinyl-L-homoserine succinate-lyase (deaminating; 2-oxobutanoate-forming) (EC 2.5.1.48, 4.3.1.-), encoded by Caur_1877 and Caur_3273 and Caur_1458.
- Acetyl-CoA + L-Homoserine -> CoA + O-Acetyl-L-homoserine in the cytosol. Acetyl-CoA:L-homoserine O-acetyltransferase (EC 2.3.1.31), encoded by Caur_3472.
- H2S + O-Acetyl-L-homoserine -> Acetate + Homocysteine in the cytosol. O-acetyl-L-homoserine:hydrogen sulfide S-(3-amino-3-carboxypropyl)transferase (EC 2.5.1.49, 4.2.99.10), encoded by Caur_3471.